One subsystem of bin_25_unicycler (gzampieri/coco_paper), a genome-scale metabolic model of an organism or community that the file does not name: 80 reactions and 39 genes.
The model file names no subsystems; reactions are grouped by the subsystem or pathway that their identifiers have in BiGG, VMH, KEGG or MetaCyc, so a group may be only a fragment of its pathway.

reaction | equation | compartment | EC | gene rule | PMID
Adenylate kinase | AMP + ATP <=> 2 ADP | cytosol | 2.7.4.3 | bin_25_unicycler__1_257 | -
Adentylate kinase (GTP) | AMP + GTP <=> ADP + GDP | cytosol | 2.7.4.4 | bin_25_unicycler__1_257 or bin_25_unicycler__6_48 | -
Ap4A synthetase | 2 ATP + H+ => P1,P4-Bis(5'-adenosyl) tetraphosphate + Diphosphate | cytosol | 2.7.7 | bin_25_unicycler__1_139 | -
Ap4A hydrolase | P1,P4-Bis(5'-adenosyl) tetraphosphate + H2O => 2 ADP + 2 H+ | cytosol | 3.6.1.41 | - | -
ATP amine hydrolysis (spontaneous) | ATP + H+ + H2O => ITP + Ammonium | cytosol | 3.5.4.18 | none (spontaneous) | -
Adentylate kinase (ITP) | AMP + ITP <=> ADP + IDP | cytosol | - | bin_25_unicycler__1_257 | -
Nucleoside-triphosphatase (ITP) | H2O + ITP => H+ + IDP + Phosphate | cytosol | 3.6.1.5 | bin_25_unicycler__3_175 | -
Nucleoside triphosphate pyrophosphorylase (itp) | H2O + ITP => H+ + IMP + Diphosphate | cytosol | 3.6.1.8 | bin_25_unicycler__1_172 | -
5'-nucleotidase (IMP) | H2O + IMP => Inosine + Phosphate | cytosol | 3.1.3.5 | bin_25_unicycler__2_14 | -
Purine-nucleoside phosphorylase (Inosine) | Inosine + Phosphate <=> Hypoxanthine + Alpha-D-Ribose 1-phosphate | cytosol | 2.4.2.15 | bin_25_unicycler__10_69 | -
Hypoxanthine dehydrogenase | H2O + Hypoxanthine + NAD+ => H+ + NADH + Xanthine | cytosol | 1.17.1.4 | bin_25_unicycler__5_118 or bin_25_unicycler__5_127 | -
Purine-nucleoside phosphorylase (Xanthosine) | Phosphate + Xanthosine <=> Alpha-D-Ribose 1-phosphate + Xanthine | cytosol | 2.4.2.1 | bin_25_unicycler__10_69 | -
Purine-nucleoside phosphorylase (Adenosine) | Adenosine + Phosphate <=> Adenine + Alpha-D-Ribose 1-phosphate | cytosol | 2.4.2.1 | bin_25_unicycler__10_69 | -
Adenine deaminase | Adenine + H+ + H2O => Hypoxanthine + Ammonium | cytosol | 3.5.4.2 | bin_25_unicycler__6_55 | -
Hypoxanthine phosphoribosyltransferase (Hypoxanthine) | Hypoxanthine + 5-Phospho-alpha-D-ribose 1-diphosphate => IMP + Diphosphate | cytosol | 2.4.2.8 | bin_25_unicycler__1_159 | -
Purine-nucleoside phosphorylase (Deoxyinosine) | Deoxyinosine + Phosphate <=> 2-Deoxy-D-ribose 1-phosphate + Hypoxanthine | cytosol | 2.4.2.4 | bin_25_unicycler__10_69 | -
Deoxyuridine phosphorylase | Deoxyuridine + Phosphate <=> 2-Deoxy-D-ribose 1-phosphate + Uracil | cytosol | 2.4.2.4 | bin_25_unicycler__10_69 or bin_25_unicycler__2_35 | -
Purine-nucleoside phosphorylase (Deoxyadenosine) | Deoxyadenosine + Phosphate <=> 2-Deoxy-D-ribose 1-phosphate + Adenine | cytosol | 2.4.2.1 | bin_25_unicycler__10_69 | -
Purine-nucleoside phosphorylase (Deoxyguanosine) | Deoxyguanosine + Phosphate <=> 2-Deoxy-D-ribose 1-phosphate + Guanine | cytosol | 2.4.2.4 | bin_25_unicycler__10_69 | -
Thymidine phosphorylase | Phosphate + Thymidine <=> 2-Deoxy-D-ribose 1-phosphate + Thymine | cytosol | 2.4.2.4 | bin_25_unicycler__2_35 | -
Guanine phosphoribosyltransferase | Guanine + 5-Phospho-alpha-D-ribose 1-diphosphate => GMP + Diphosphate | cytosol | 2.4.2.8 | bin_25_unicycler__1_159 | -
Guanylate kinase (GMP:ATP) | ATP + GMP <=> ADP + GDP | cytosol | 2.7.4.8 | bin_25_unicycler__10_10 or bin_25_unicycler__6_48 | -
5'-nucleotidase (GMP) | GMP + H2O => Guanosine + Phosphate | cytosol | 3.1.3.5 | bin_25_unicycler__2_14 or bin_25_unicycler__2_214 | -
Purine-nucleoside phosphorylase (Guanosine) | Guanosine + Phosphate <=> Guanine + Alpha-D-Ribose 1-phosphate | cytosol | 2.4.2.15 | bin_25_unicycler__10_69 | -
Pyrimidine-nucleoside phosphorylase (uracil) | Phosphate + Uridine <=> Alpha-D-Ribose 1-phosphate + Uracil | cytosol | 2.4.2.3 | bin_25_unicycler__2_35 | -
Dihydrouracil dehydrogenase (NAD) | 5,6-dihydrouracil + NAD+ <=> H+ + NADH + Uracil | cytosol | 1.3.1.1 | bin_25_unicycler__1_146 | -
Uracil phosphoribosyltransferase | 5-Phospho-alpha-D-ribose 1-diphosphate + Uracil => Diphosphate + UMP | cytosol | 2.4.2.9 | bin_25_unicycler__17_3 or bin_25_unicycler__1_18 | -
5'-nucleotidase (UMP) | H2O + UMP => Phosphate + Uridine | cytosol | 3.1.3.5 | bin_25_unicycler__2_14 or bin_25_unicycler__2_214 or bin_25_unicycler__3_5 | -
UMP kinase | ATP + UMP <=> ADP + UDP | cytosol | 2.7.4.4 | bin_25_unicycler__2_5 or bin_25_unicycler__3_78 | -
Xanthine dehydrogenase | H2O + NAD+ + Xanthine => H+ + NADH + Urate | cytosol | 1.17.1.4 | bin_25_unicycler__5_118 or bin_25_unicycler__5_127 | -
Xanthine phosphoribosyltransferase | 5-Phospho-alpha-D-ribose 1-diphosphate + Xanthine => Diphosphate + Xanthosine 5'-phosphate | cytosol | 2.4.2.8 | bin_25_unicycler__1_188 | -
5'-nucleotidase (XMP) | H2O + Xanthosine 5'-phosphate => Phosphate + Xanthosine | cytosol | 3.1.3.5 | bin_25_unicycler__2_14 or bin_25_unicycler__2_214 | -
Cytosine deaminase | Cytosine + H+ + H2O => Ammonium + Uracil | cytosol | 3.5.4.1 | bin_25_unicycler__4_81 | -
Cytidylate kinase (CMP) | ATP + CMP <=> ADP + CDP | cytosol | 2.7.4.25 | bin_25_unicycler__2_5 | -
Ribonucleoside-diphosphate reductase (CDP) | CDP + Reduced thioredoxin => DCDP + H2O + Oxidized thioredoxin | cytosol | 1.17.4.1 | bin_25_unicycler__20_7 | -
Cytidylate kinase (dCMP) | ATP + DCMP <=> ADP + DCDP | cytosol | 2.7.4.25 | bin_25_unicycler__2_5 | -
Diguanylate cyclase | 2 GTP => 2 Diphosphate + Cyclic diguanosine monophosphate | cytosol | - | bin_25_unicycler__13_45 or bin_25_unicycler__2_136 or bin_25_unicycler__2_206 or bin_25_unicycler__6_2 or bin_25_unicycler__6_22 or bin_25_unicycler__6_90 or bin_25_unicycler__7_92 | -
Linear diguanylate phosphodiesterase | H2O + 5-Phosphoguanylyl(3->5)guanosine => 2 GMP + H+ | cytosol | - | - | -
Nicotinate-nucleotide adenylyltransferase | ATP + H+ + Nicotinate D-ribonucleotide <=> Deamino-NAD+ + Diphosphate | cytosol | 2.7.7.18 | bin_25_unicycler__5_49 | -
5'-nucleotidase (CMP) | CMP + H2O => Cytidine + Phosphate | cytosol | 3.1.3.91 | bin_25_unicycler__2_14 or bin_25_unicycler__2_214 | -
Cytidine deaminase | Cytidine + H+ + H2O => Ammonium + Uridine | cytosol | 3.5.4.5 | bin_25_unicycler__9_29 | -
5'-nucleotidase (AMP) | AMP + H2O => Adenosine + Phosphate | cytosol | 3.1.3.5 | bin_25_unicycler__2_14 or bin_25_unicycler__2_214 | -
Adenosine kinase | Adenosine + ATP => ADP + AMP + H+ | cytosol | 2.7.1.74 | bin_25_unicycler__1_257 | -
Nucleoside-triphosphatase (GTP) | GTP + H2O => GDP + H+ + Phosphate | cytosol | 3.6.5.6 | bin_25_unicycler__3_175 | -
Nucleoside-triphosphatase (CTP) | CTP + H2O => CDP + H+ + Phosphate | cytosol | 3.6.1.5 | bin_25_unicycler__3_175 | -
Nucleoside triphosphate pyrophosphorylase (gtp) | GTP + H2O => GMP + H+ + Diphosphate | cytosol | 3.6.1.8 | bin_25_unicycler__1_172 | -
Nucleoside triphosphate pyrophosphorylase (ctp) | CTP + H2O => CMP + H+ + Diphosphate | cytosol | 3.6.1.8 | bin_25_unicycler__1_172 | -
Nucleoside triphosphate pyrophosphorylase (atp) | ATP + H2O => AMP + H+ + Diphosphate | cytosol | 3.6.1.8 | bin_25_unicycler__1_172 | -
Pyruvate kinase(2) | H+ + Phosphoenolpyruvate + UDP => Pyruvate + UTP | cytosol | 2.7.1.40 | - | -
Nucleoside triphosphate pyrophosphorylase (utp) | H2O + UTP => H+ + Diphosphate + UMP | cytosol | 3.6.1.8 | bin_25_unicycler__1_172 | -
Ribonucleoside triphosphate reductase  UTP | Reduced thioredoxin + UTP => DUTP + H2O + Oxidized thioredoxin | cytosol | 1.17.4.2 | bin_25_unicycler__4_101 | -
DUTP diphosphatase | DUTP + H2O => DUMP + H+ + Diphosphate | cytosol | 3.6.1.23 | bin_25_unicycler__3_53 | -
5'-nucleotidase (dUMP) | DUMP + H2O => Deoxyuridine + Phosphate | cytosol | 3.1.3.89 | bin_25_unicycler__2_14 or bin_25_unicycler__2_214 or bin_25_unicycler__3_5 | -
Thymidylate synthase | DUMP + 5,10-Methylenetetrahydrofolate => 7,8-Dihydrofolate + DTMP | cytosol | 2.1.1.45 | bin_25_unicycler__23_4 | -
DTMP kinase | ATP + DTMP <=> ADP + DTDP | cytosol | 2.7.4.9 | bin_25_unicycler__1_131 | -
Nucleoside-diphosphate kinase (ATP:dTDP) | ATP + DTDP <=> ADP + DTTP | cytosol | 2.7.4.6 | - | -
Nucleoside triphosphate pyrophosphorylase (dttp) | DTTP + H2O => DTMP + H+ + Diphosphate | cytosol | 3.6.1.19 | bin_25_unicycler__1_172 | -
5'-nucleotidase (dTMP) | DTMP + H2O => Phosphate + Thymidine | cytosol | 3.1.3.89 | bin_25_unicycler__2_14 or bin_25_unicycler__2_214 or bin_25_unicycler__3_5 | -
Uridylate kinase (dUMP) | ATP + DUMP <=> ADP + DUDP | cytosol | 2.7.4.9 | bin_25_unicycler__2_5 or bin_25_unicycler__3_78 | -
Ribonucleoside-diphosphate reductase (ADP) | ADP + Reduced thioredoxin => DADP + H2O + Oxidized thioredoxin | cytosol | 1.17.4.1 | bin_25_unicycler__20_7 | -
Deoxyadenylate kinase | ATP + DAMP <=> ADP + DADP | cytosol | 2.7.4.3 | bin_25_unicycler__1_257 or bin_25_unicycler__2_33 | -
Ribonucleoside-diphosphate reductase (GDP) | GDP + Reduced thioredoxin => DGDP + H2O + Oxidized thioredoxin | cytosol | 1.17.4.1 | bin_25_unicycler__20_7 | -
Deoxyguanylate kinase (dGMP:ATP) | ATP + DGMP <=> ADP + DGDP | cytosol | 2.7.4.8 | bin_25_unicycler__10_10 or bin_25_unicycler__6_48 | -
Nucleoside-diphosphate kinase (ATP:dGDP) | ATP + DGDP <=> ADP + DGTP | cytosol | 2.7.4.6 | - | -
Nucleoside triphosphate pyrophosphorylase (dgtp) | DGTP + H2O => DGMP + H+ + Diphosphate | cytosol | 3.6.1.19 | bin_25_unicycler__1_172 | -
5'-nucleotidase (dGMP) | DGMP + H2O => Deoxyguanosine + Phosphate | cytosol | 3.1.3.89 | bin_25_unicycler__2_14 or bin_25_unicycler__2_214 | -
Nucleoside triphosphate tripolyhydrolase | DGTP + H2O => Deoxyguanosine + Inorganic triphosphate | cytosol | 3.1.5.1 | bin_25_unicycler__9_15 | -
Ribonucleoside-diphosphate reductase (UDP) | Reduced thioredoxin + UDP => DUDP + H2O + Oxidized thioredoxin | cytosol | 1.17.4.1 | bin_25_unicycler__20_7 | -
Ribonucleoside triphosphate reductase  ATP | ATP + Reduced thioredoxin => DATP + H2O + Oxidized thioredoxin | cytosol | 1.17.4.2 | bin_25_unicycler__4_101 | -
DATP amine hydrolysis (spontaneous) | DATP + H+ + H2O => DITP + Ammonium | cytosol | - | none (spontaneous) | -
Nucleoside triphosphate pyrophosphorylase (ditp) | DITP + H2O => DIMP + H+ + Diphosphate | cytosol | 3.6.1.66 | bin_25_unicycler__1_172 | -
5'-nucleotidase (dIMP) | DIMP + H2O => Deoxyinosine + Phosphate | cytosol | - | - | -
Nucleoside triphosphate pyrophosphorylase (datp) | DATP + H2O => DAMP + H+ + Diphosphate | cytosol | 3.6.1.19 | bin_25_unicycler__1_172 | -
5'-nucleotidase (dAMP) | DAMP + H2O => Deoxyadenosine + Phosphate | cytosol | 3.1.3.89 | bin_25_unicycler__2_14 or bin_25_unicycler__2_214 | -
Ribonucleoside triphosphate reductase  GTP | GTP + Reduced thioredoxin => DGTP + H2O + Oxidized thioredoxin | cytosol | 1.17.4.2 | bin_25_unicycler__4_101 | -
Ribonucleoside triphosphate reductase  CTP | CTP + Reduced thioredoxin => DCTP + H2O + Oxidized thioredoxin | cytosol | 1.17.4.2 | bin_25_unicycler__4_101 | -
DCTP deaminase | DCTP + H+ + H2O => DUTP + Ammonium | cytosol | 3.5.4.13 | bin_25_unicycler__7_93 | -
Nucleoside triphosphate pyrophosphorylase (dctp) | DCTP + H2O => DCMP + H+ + Diphosphate | cytosol | 3.6.1.65 | bin_25_unicycler__1_172 | -
5'-nucleotidase (dCMP) | DCMP + H2O => Deoxycytidine + Phosphate | cytosol | 3.1.3.89 | bin_25_unicycler__2_14 or bin_25_unicycler__2_214 | -
Deoxycytidine deaminase | Deoxycytidine + H+ + H2O => Deoxyuridine + Ammonium | cytosol | 3.5.4.5 | bin_25_unicycler__9_29 | -

Subsystem: Nucleotide Salvage Pathway